Model Exported from COBRA Toolbox (emilpaulitz/PCM): MetaCyc:sucrose biosynthesis II
Organism: an organism or community that the file does not name
6 reactions and 18 genes.

1. alpha-D-Glucose 6-phosphate ketol-isomerase, EC 5.3.1.9
   alpha-D-Glucose 6-phosphate ⇌ D-Fructose 6-phosphate  (chloroplast)
   Genes: H0E87_004525

2. UDP-glucose:D-fructose-6-phosphate 2-alpha-D-glucosyltransferase, EC 2.4.1.14
   UDP-Glucose + D-Fructose 6-phosphate → Uridine diphosphate + H+, proton + Sucrose 6'-phosphate  (chloroplast)
   Genes: Potri.018G124700 or Potri.018G025100 or Potri.006G064300 or Potri.017G057800 or Potri.013G095500 or Potri.001G317600
   Note: Evidence and GPR from Uniprot or BRENDA

3. ATP:D-glucose 6-phosphotransferase, EC 2.7.1.1, 2.7.1.2
   Adenosine 5-triphosphate + Glucose + H+, proton → Adenosine 5-diphosphate + D-Glucose 6-phosphate  (chloroplast)
   Genes: H0E87_011365

4. alpha-D-glucose 1,6-phosphomutase, EC 5.4.2.2
   2 H+, proton + Glucose 1-phosphate ⇌ D-Glucose 6-phosphate  (chloroplast)
   Genes: H0E87_021883 or H0E87_025406 or lcl_JACEGQ020000012.1_prot_KAH8492490.1_157 or lcl_JACEGQ020000015.1_prot_KAH8486384.1_194

5. sucrose-6F-phosphate phosphohydrolase, EC 3.1.3.24
   H2O, water + Sucrose 6'-phosphate → Orthophosphate + 2 H+, proton + Sucrose  (chloroplast)
   Genes: Potri.006G199800 or Potri.008G013300 or Potri.016G066100
   Note: Evidence and GPR from Uniprot or BRENDA

6. Phosphoglucomutase, EC 5.4.2.2
   beta-D-glucose 6-phosphate ⇌ Glucose 1-phosphate  (chloroplast)
   Genes: H0E87_021883 or H0E87_025406 or lcl_JACEGQ020000008.1_prot_KAH8500608.1_1028 or lcl_JACEGQ020000008.1_prot_KAH8500609.1_1029 or lcl_JACEGQ020000010.1_prot_KAH8495999.1_1091 or lcl_JACEGQ020000012.1_prot_KAH8492490.1_157 or lcl_JACEGQ020000015.1_prot_KAH8486384.1_194

Genes: H0E87_011365, H0E87_004525, H0E87_021883, H0E87_025406, lcl_JACEGQ020000012.1_prot_KAH8492490.1_157, lcl_JACEGQ020000015.1_prot_KAH8486384.1_194, lcl_JACEGQ020000008.1_prot_KAH8500608.1_1028, lcl_JACEGQ020000008.1_prot_KAH8500609.1_1029, lcl_JACEGQ020000010.1_prot_KAH8495999.1_1091, Potri.006G199800, Potri.008G013300, Potri.016G066100, Potri.018G124700, Potri.018G025100, Potri.006G064300, Potri.017G057800, Potri.013G095500, Potri.001G317600